SRR9206004.asm1 (Gibbons-Lab/2021_microbiome_course_data): Nitrogen metabolism
Organism: an organism or community that the file does not name
11 reactions and 9 genes.
The model file names no subsystems; reactions are grouped by the subsystem or pathway that their identifiers have in BiGG, VMH, KEGG or MetaCyc, so a group may be only a fragment of its pathway.

reaction | equation | compartment | EC | gene rule | PMID
AGMDA: Agmatine deaminase | Agmatine + H2O → N-Carbamoylputrescine + Ammonium | cytosol | 3.5.3.12 | k141_12_552 | -
CBPAH: N-carbamoylputrescine amidohydrolase | N-Carbamoylputrescine + 2 H2O + H+ → Bicarbonate + Ammonium + Putrescine | cytosol | - | k141_12_551 | -
ALLTN: Allantoinase | Allantoin + H2O → Allantoate + H+ | cytosol | 3.5.2.5 | k141_5_214 | -
GDH1: Glutamate dehydrogenase (NAD) | L-Glutamate + H2O + NAD+ ⇌ 2-Oxoglutarate + 2 H+ + NADH + Ammonia | cytosol | 1.4.1.2, 1.4.1.3, 1.4.1.4 | k141_21_154 | -
GLYCL_2: Glycine cleavage system, cytosol | CO2 + 5,10-Methylenetetrahydrofolate + NADH + Ammonium → Glycine + NAD+ + 5,6,7,8-Tetrahydrofolate | cytosol | 1.4.4.2, 1.8.1.4, 2.1.2.10 | k141_39_358 | -
NHFRBO: NADH:flavorubredoxin oxidoreductase | H+ + NADH + 2 Nitric oxide → H2O + Nitrous oxide + NAD+ | cytosol | 1.7.1.14 | k141_31_121 | -
N2OR: Nitrous oxide reductase (nadh) | H+ + Nitrous oxide + NADH → H2O + Nitrogen + NAD+ | cytosol | 1.7.99.6 | k141_12_331 | -
NTRIR2y: Nitrite Reductase (NADPH) | 5 H+ + 3 NADPH + Nitrite → 2 H2O + 3 NADP+ + Ammonium | cytosol | 1.7.1.4 | k141_1_120 | -
NTRIR3pp: Nitrite Reductase (Ubiquinole-8, periplasm) | 2 H+ [periplasm] + Nitrite [periplasm] + 3 Ubiquinol-8 [cytosol] → 2 H2O [periplasm] + Ammonium [periplasm] + 3 Ubiquinone-8 [cytosol] | several | - | k141_1_256 | -
NTRIR4pp: Nitrite Reductase (Menaquinole-8, periplasm) | 2 H+ [periplasm] + 3 Menaquinol 8 [cytosol] + Nitrite [periplasm] → 2 H2O [periplasm] + 3 Menaquinone 8 [cytosol] + Ammonium [periplasm] | several | - | k141_1_256 | -
UGLYCH: Ureidoglycolate hydrolase | H2O + 2 H+ + (-)-Ureidoglycolate → CO2 + Glyoxylate + 2 Ammonium | cytosol | 3.5.1.116, 3.5.3.19 | - | -